AGORA2 Neisseria mucosa ATCC 25996: Glycine, serine, alanine, and threonine metabolism
Organism: Neisseria mucosa ATCC 25996
15 reactions and 19 genes.
Reactions are grouped by the subsystem they have in other AGORA2 strains.

reaction | equation | compartment | EC | gene rule | PMID
aspartate kinase, irreversible | L-aspartate + ATP → 4-Phospho-L-aspartate + ADP | cytoplasm | - | 546266.6.2169.peg | -
aspartate-semialdehyde dehydrogenase | L-Aspartate 4-semialdehyde + NADP+ + phosphate ⇌ 4-Phospho-L-aspartate + H+ + NADPH | cytoplasm | 1.2.1.11 | 546266.6.373_2.peg | -
choline dehydrogenase | Choline + NAD+ → betaine aldehyde + H+ + NADH | cytoplasm | 1.1.1.-, 1.1.1.1 | g.2185.peg.1405 or g.2185.peg.1934 or g.2185.peg.2349 | -
glycerate dehydrogenase | H+ + 3-hydroxypyruvate + NADH ⇌ D-glycerate + NAD+ | cytoplasm | 1.1.1.29 | g.2185.peg.724 | -
homoserine dehydrogenase (NADH) | L-homoserine + NAD+ ⇌ L-Aspartate 4-semialdehyde + H+ + NADH | cytoplasm | 1.1.1.3 | 546266.6.1280.peg | -
homoserine dehydrogenase (NADPH) | L-homoserine + NADP+ ⇌ L-Aspartate 4-semialdehyde + H+ + NADPH | cytoplasm | 1.1.1.3 | 546266.6.1280.peg | -
homoserine kinase | ATP + L-homoserine → ADP + H+ + O-phosphonato-L-homoserine(2-) | cytoplasm | 2.7.1.39 | 546266.6.2253_6.peg | -
Threonine Synthase | H2O + O-phosphonato-L-homoserine(2-) → phosphate + L-threonine | cytoplasm | 4.2.3.1 | 546266.6.1294.peg | -
L-Threonine Deaminase | L-threonine → 2-Oxobutanoate + Ammonium | cytoplasm | 4.3.1.19 | 546266.6.1483_1.peg | -
Phosphoserine Transaminase | 3-phosphonatooxypyruvate(3-) + L-glutamate → 2-Oxoglutarate + O-Phospho-L-serine | cytoplasm | 2.6.1.52 | 546266.6.784_2.peg | -
Phosphoserine Phosphatase (L-Serine) | H2O + O-Phospho-L-serine → phosphate + L-serine | cytoplasm | 3.1.3.3 | 546266.6.2667_4.peg or 546266.6.608_4.peg | -
Glycine Hydroxymethyltransferase, Reversible | L-serine + 5,6,7,8-Tetrahydrofolate ⇌ Glycine + H2O + 5,10-Methylenetetrahydrofolate | cytoplasm | 2.1.2.1 | 546266.6.1285.peg | -
glycine-cleavage complex | Glycine + H+ + Lipoylprotein → S-Aminomethyldihydrolipoylprotein + CO2 | cytoplasm | 1.4.4.2 | g.2185.peg.1889 | -
glycine cleavage complex | S-Aminomethyldihydrolipoylprotein + 5,6,7,8-Tetrahydrofolate → Dihydrolipolprotein + 5,10-Methylenetetrahydrofolate + Ammonium | cytoplasm | 2.1.2.10 | (g.2185.peg.1498 and g.2185.peg.1661) or g.2185.peg.2623 | -
glycine-cleavage complex | Dihydrolipolprotein + NAD+ → H+ + Lipoylprotein + NADH | cytoplasm | 1.8.1.4 | g.2185.peg.2006 or (g.2185.peg.1661 and g.2185.peg.1889) or (unknown gene and g.2185.peg.1661 and unknown gene) | -